Styrene degradation in Bacillus weihenstephanensis (strain KBAB4)
Subsystem of Path2Models BMID000000141374, a genome-scale metabolic model of Bacillus weihenstephanensis (strain KBAB4). It holds 4 reactions and 8 genes.
The model assigns no subsystems; reactions are grouped by the KEGG pathway of their KEGG reaction, so a group may be only a fragment of its pathway. Arrows are two-way because the pipeline did not curate directions.

- H(+) + 4-maleylacetoacetate <-> homogentisate + dioxygen in the intracellular. Homogentisate:oxygen 1,2-oxidoreductase (decyclizing) (EC 1.13.11.5), encoded by BcerKBAB4_0221 or MetaCyc_GHRU_262_MONOMER.
- H(+) + H2O + 2-phenylacetamide <-> H(+) + NH4(+) + phenylacetate in the intracellular. 2-phenylacetamide amidohydrolase (EC 3.5.1.4), encoded by BcerKBAB4_1796 or BcerKBAB4_1921 or BcerKBAB4_2541.
- H2O + acrylamide <-> acrylate + NH4(+) in the intracellular. R05551 (EC 3.5.1.4, 3.5.1.49), encoded by BcerKBAB4_1796 or BcerKBAB4_1921 or BcerKBAB4_2541 or MetaCyc_GHRU_1912_MONOMER or MetaCyc_GHRU_2037_MONOMER.
- H2O + 4-fumarylacetoacetate(2-) <-> H(+) + acetoacetate + fumarate(2-) in the intracellular. 4-fumarylacetoacetate fumarylhydrolase (EC 3.7.1.2), encoded by MetaCyc_GHRU_261_MONOMER.

Genes: BcerKBAB4_0221, MetaCyc_GHRU_262_MONOMER, BcerKBAB4_1796, BcerKBAB4_1921, BcerKBAB4_2541, MetaCyc_GHRU_1912_MONOMER, MetaCyc_GHRU_2037_MONOMER, MetaCyc_GHRU_261_MONOMER